# Cardiolipin Biosynthesis CL(16:0/18:1(9Z)/18:3(9Z,12Z,15Z)/20:0) (SMP0083671, PW084689)

Organism: Caenorhabditis elegans
Category: Metabolite Pathway / Metabolic

## Description
Cardiolipin (CL) is an important component of the inner mitochondrial membrane where it constitutes about 20% of the total lipid composition. It is essential for the optimal function of numerous enzymes that are involved in mitochondrial energy metabolism (Wikipedia). Cardiolipin biosynthesis occurs mainly in the mitochondria, but there also exists an alternative synthesis route for CDP-diacylglycerol that takes place in the endoplasmic reticulum. This second route may supplement this pathway. All membrane-localized enzymes are coloured dark green in the image. First, dihydroxyacetone phosphate (or glycerone phosphate) from glycolysis is used by the cytosolic enzyme glycerol-3-phosphate dehydrogenase [NAD(+)] to synthesize sn-glycerol 3-phosphate. Second, the mitochondrial outer membrane enzyme glycerol-3-phosphate acyltransferase esterifies an acyl-group to the sn-1 position of sn-glycerol 3-phosphate to form 1-acyl-sn-glycerol 3-phosphate (lysophosphatidic acid or LPA). Third, the enzyme 1-acyl-sn-glycerol-3-phosphate acyltransferase converts LPA into phosphatidic acid (PA or 1,2-diacyl-sn-glycerol 3-phosphate) by esterifying an acyl-group to the sn-2 position of the glycerol backbone. PA is then transferred to the inner mitochondrial membrane to continue cardiolipin synthesis. Fourth, magnesium-dependent phosphatidate cytidylyltransferase catalyzes the conversion of PA into CDP-diacylglycerol. Fifth, CDP-diacylglycerol--glycerol-3-phosphate 3-phosphatidyltransferase synthesizes phosphatidylglycerophosphate (PGP). Sixth, phosphatidylglycerophosphatase and protein-tyrosine phosphatase dephosphorylates PGP to form phosphatidylglycerol (PG). Last, cardiolipin synthase catalyzes the synthesis of cardiolipin by transferring a phosphatidyl group from a second CDP-diacylglycerol to PG.

## Reactions
1. NADH + Dihydroxyacetone phosphate + Hydrogen Ion => NAD + Glycerol 3-phosphate; catalyst: Glycerol-3-phosphate dehydrogenase [NAD(+)], cytoplasmic (gpdh-2)
2. Palmityl-CoA + Glycerol 3-phosphate => Coenzyme A + LPA(16:0/0:0); catalyst: Probable glycerol-3-phosphate acyltransferase, mitochondrial (acl-6)
3. Oleoyl-CoA + LPA(16:0/0:0) => Coenzyme A + PA(16:0/18:1(9Z)); catalyst: Putative 1-acyl-sn-glycerol-3-phosphate acyltransferase acl-1 (acl-1)
4. Transport: PA(16:0/18:1(9Z)) [Mitochondrial Outer Membrane] => PA(16:0/18:1(9Z)) [Mitochondrial Inner Membrane]
5. PA(16:0/18:1(9Z)) + Cytidine triphosphate => CDP-DG(16:0/18:1(9Z)) + Pyrophosphate; catalyst: Phosphatidate cytidylyltransferase (cdgs-1); EC 2.7.7.41
6. CDP-DG(16:0/18:1(9Z)) + Glycerol 3-phosphate => Cytidine monophosphate + PGP(16:0/18:1(9Z)); catalyst: CDP-diacylglycerol--glycerol-3-phosphate 3-phosphatidyltransferase (pgs-1); EC 2.7.8.5
7. Water + PGP(16:0/18:1(9Z)) => PG(16:0/18:1(9Z)) + Phosphate; catalyst: Uncharacterized protein (F13D11.3)
8. CDP-DG(18:3(9Z,12Z,15Z)/20:0) + PG(16:0/18:1(9Z)) => Cytidine monophosphate + CL(16:0/18:1(9Z)/18:3(9Z,12Z,15Z)/20:0); catalyst: Probable cardiolipin synthase (CMP-forming) (crls-1)

## Linked pathways
Glycolysis via Dihydroxyacetone phosphate

## Proteins
Probable glycerol-3-phosphate dehydrogenase 2 (gpdh-2, P34517); Probable cardiolipin synthase (CMP-forming) (crls-1, O01916); Uncharacterized protein (F13D11.3, Q19388); CDP-diacylglycerol--glycerol-3-phosphate 3-phosphatidyltransferase (pgs-1, Q9BL79); Phosphatidate cytidylyltransferase (cdgs-1, P53439); Putative 1-acyl-sn-glycerol-3-phosphate acyltransferase acl-1 (acl-1, Q93841); Probable glycerol-3-phosphate acyltransferase, mitochondrial (acl-6, Q22949)

## Metabolites
CDP-DG(16:0/18:1(9Z)); CDP-DG(18:3(9Z,12Z,15Z)/20:0); CL(16:0/18:1(9Z)/18:3(9Z,12Z,15Z)/20:0); Coenzyme A; Cytidine monophosphate; Cytidine triphosphate; Dihydroxyacetone phosphate; Glycerol 3-phosphate; Hydrogen Ion; LPA(16:0/0:0); NAD; NADH; Oleoyl-CoA; PA(16:0/18:1(9Z)); PG(16:0/18:1(9Z)); PGP(16:0/18:1(9Z)); Palmityl-CoA; Phosphate; Pyrophosphate; Water

## References
PMID 22409430, PMID 28978773, PMID 26121959, PMID 7906398, PMID 9851916, PMID 24449268